One subsystem of Phenylobacterium-zucineum (paromita98/RECONSTRUCTION-OF-GENOME-SCALE-METABOLIC-MODEL), a genome-scale metabolic model of Phenylobacterium zucineum: 58 reactions and 26 genes.

1. (S)-malate:NAD+ oxidoreductase, EC 1.1.1.37
   NAD + L-Malate <-> H+ + NADH + Oxaloacetate  (cytosol)
   Genes: NC_011144_1_141459_142436

2. (S)-malate hydro-lyase (fumarate-forming), EC 4.2.1.2
   L-Malate <-> H2O + Fumarate  (cytosol)
   Genes: NC_011143_1_83157_81904 or NC_011144_1_864980_863595

3. fumarate reductase, EC 1.3.5.1
   Fumarate + Menaquinol 8 -> Succinate + Menaquinone 8  (cytosol)
   Genes: NC_011144_1_209080_210864 or NC_011144_1_210980_211666

4. Succinate:CoA ligase (ADP-forming), EC 6.2.1.5
   ATP + CoA + Succinate <-> ADP + Phosphate + Succinyl-CoA  (cytosol)
   Genes: NC_011144_1_146943_148133 and NC_011144_1_148147_149016

5. succinate dehydrogenase (menaquinol 7:0 proton), EC 1.3.5.1
   Fumarate [cytosol] + mql7 [extracellular space] <-> Succinate [cytosol] + Menaquinone 7 [extracellular space]
   Genes: NC_011144_1_209080_210864 or NC_011144_1_210980_211666

6. fumarate reductase, EC 1.3.5.1
   Fumarate + 2-Demethylmenaquinol 8 -> Succinate + 2-Demethylmenaquinone 8  (cytosol)
   Genes: NC_011144_1_209080_210864 or NC_011144_1_210980_211666

7. fumarate reductase, EC 1.3.5.1, 1.3.5.4
   Fumarate + Menaquinol6 -> Succinate + Menaquinone6  (cytosol)
   Genes: NC_011144_1_209080_210864 or NC_011144_1_210980_211666

8. succinate dehydrogenase (methylmenaquinol 7: 0proton), EC 1.3.5.1
   Fumarate [cytosol] + methymenaquinol 7 [extracellular space] -> Succinate [cytosol] + methylmenaquinone 7 [extracellular space]
   Genes: NC_011144_1_209080_210864 or NC_011144_1_210980_211666

9. (S)-3-Hydroxybutanoyl-CoA:NAD+ oxidoreductase, EC 1.1.1.35
   NAD + (S)-3-Hydroxybutyryl-CoA <-> H+ + NADH + Acetoacetyl-CoA  (cytosol)
   Genes: NC_011144_1_3649523_3651433

10. Acetyl-CoA:acetyl-CoA C-acetyltransferase, EC 2.3.1.9
   2 Acetyl-CoA <-> CoA + Acetoacetyl-CoA  (cytosol)
   Genes: NC_011144_1_1249111_1247864 or NC_011144_1_2245783_2244569 or NC_011144_1_2677146_2675965 or NC_011144_1_2871891_2870728 or NC_011144_1_3651534_3652730 or NC_011144_1_438655_439815 or NC_011144_1_840349_839177

11. Itaconate:CoA ligase (ADP-forming), EC 6.2.1.5
   H+ + ATP + CoA + Itaconate <-> ADP + Phosphate + Itaconyl-CoA  (cytosol)
   Genes: NC_011144_1_146943_148133 and NC_011144_1_148147_149016

12. 3-Hydroxypropionyl-CoA hydro-lyase, EC 4.2.1.17
   3-Hydroxypropanoyl-CoA <-> H2O + Acrylyl-CoA  (cytosol)
   Genes: NC_011144_1_3649514_3651364

13. 3-Hydroxyisopentyl-CoA hydro-lyase, EC 4.2.1.17
   3-Hydroxyisovaleryl-CoA <-> H+ + H2O + Dimethylacryloyl-CoA  (cytosol)
   Genes: NC_011144_1_3649514_3651364

14. (S)-3-Hydroxydodecanoyl-CoA hydro-lyase, EC 4.2.1.17
   (S)-3-Hydroxydodecanoyl-CoA <-> H2O + (2E)-Dodecenoyl-CoA  (cytosol)
   Genes: NC_011144_1_3649514_3651364

15. (2S,3S)-3-Hydroxy-2-methylbutanoyl-CoA hydro-liase, EC 4.2.1.17
   2-methyl-3-hydroxy-butyryl-CoA <-> H2O + Tiglyl-CoA  (cytosol)
   Genes: NC_011144_1_3649514_3651364

16. Enoyl-CoA-hydratase-1, EC 4.2.1.17
   H+ + H2O + Tiglyl-CoA <-> 3-Hydroxy-2-methyl-butyryl-CoA  (cytosol)
   Genes: NC_011144_1_3649514_3651364

17. (S)-3-Hydroxyisobutyryl-CoA hydro-lyase, EC 4.2.1.17
   H2O + Methacrylyl-CoA <-> (S)-3-Hydroxyisobutyryl-CoA  (cytosol)
   Genes: NC_011144_1_3649514_3651364

18. (S)-3-Hydroxyhexadecanoyl-CoA:NAD+ oxidoreductase, EC 1.1.1.35
   NAD + (S)-3-Hydroxyhexadecanoyl-CoA <-> H+ + NADH + 3-Oxopalmitoyl-CoA  (cytosol)
   Genes: NC_011144_1_3649523_3651433

19. (S)-3-Hydroxyhexadecanoyl-CoA hydro-lyase, EC 4.2.1.17
   (S)-3-Hydroxyhexadecanoyl-CoA <-> H2O + (2E)-Hexadecenoyl-CoA  (cytosol)
   Genes: NC_011144_1_3649514_3651364

20. (S)-3-Hydroxydodecanoyl-CoA:NAD+ oxidoreductase, EC 1.1.1.35
   NAD + (S)-3-Hydroxydodecanoyl-CoA <-> H+ + NADH + 3-Oxododecanoyl-CoA  (cytosol)
   Genes: NC_011144_1_3649523_3651433

21. (S)-Hydroxydecanoyl-CoA:NAD+ oxidoreductase, EC 1.1.1.35
   NAD + (S)-Hydroxydecanoyl-CoA <-> H+ + NADH + 3-Oxodecanoyl-CoA  (cytosol)
   Genes: NC_011144_1_3649523_3651433

22. (S)-Hydroxydecanoyl-CoA hydro-lyase, EC 4.2.1.17
   (S)-Hydroxydecanoyl-CoA <-> H2O + (2E)-Decenoyl-CoA  (cytosol)
   Genes: NC_011144_1_3649514_3651364

23. (S)-Hydroxyoctanoyl-CoA:NAD+ oxidoreductase, EC 1.1.1.35
   NAD + (S)-Hydroxyoctanoyl-CoA <-> H+ + NADH + 3-Oxooctanoyl-CoA  (cytosol)
   Genes: NC_011144_1_3649523_3651433

24. (S)-Hydroxyoctanoyl-CoA hydro-lyase, EC 4.2.1.17
   (S)-Hydroxyoctanoyl-CoA <-> H2O + (2E)-Octenoyl-CoA  (cytosol)
   Genes: NC_011144_1_3649514_3651364

25. (S)-Hydroxyhexanoyl-CoA:NAD+ oxidoreductase, EC 1.1.1.35
   NAD + (S)-Hydroxyhexanoyl-CoA <-> H+ + NADH + 3-Oxohexanoyl-CoA  (cytosol)
   Genes: NC_011144_1_3649523_3651433

26. butanoyl-CoA:acetyl-CoA C-butanoyltransferase, EC 2.3.1.9, 2.3.1.16
   Acetyl-CoA + Butyryl-CoA <-> CoA + 3-Oxohexanoyl-CoA  (cytosol)
   Genes: NC_011144_1_3651537_3652730 or NC_011144_1_438649_439815

27. (S)-Hydroxyhexanoyl-CoA hydro-lyase, EC 4.2.1.17
   (S)-Hydroxyhexanoyl-CoA <-> H2O + (2E)-Hexenoyl-CoA  (cytosol)
   Genes: NC_011144_1_3649514_3651364

28. 3alpha,7alpha,24-trihydroxy-5beta-cholestanoyl-CoA:NAD+ oxidoreductase, EC 1.1.1.35
   NAD + 3alpha,7alpha,24-Trihydroxy-5beta-cholestanoyl-CoA <-> H+ + NADH + 3alpha,7alpha-Dihydroxy-5beta-24-oxocholestanoyl-CoA  (cytosol)
   Genes: NC_011144_1_3649523_3651433

29. 3alpha,7alpha,12alpha,24-tetrahydroxy-5beta-cholestanoyl-CoA:NAD+ oxidoreductase, EC 1.1.1.35
   NAD + 3alpha,7alpha,12alpha,24-Tetrahydroxy-5beta-cholestanoyl-CoA <-> H+ + NADH + 3alpha,7alpha,12alpha-Trihydroxy-5beta-24-oxocholestanoyl-CoA  (cytosol)
   Genes: NC_011144_1_3649523_3651433

30. 3alpha,7alpha,12alpha,24-tetrahydroxy-5beta-cholestanoyl-CoA:NAD+ oxidoreductase, EC 1.1.1.35
   NAD + (24R,25R)-3alpha,7alpha,12alpha,24-Tetrahydroxy-5beta-cholestan-26- oyl-CoA <-> H+ + NADH + 3alpha,7alpha,12alpha-Trihydroxy-5beta-24-oxocholestanoyl-CoA  (cytosol)
   Genes: NC_011144_1_3649523_3651433

31. (3S)-3-Hydroxyacyl-CoA:NAD+ oxidoreductase, EC 1.1.1.35
   NAD + (Hydroxymethylphenyl)succinyl-CoA <-> H+ + NADH + Benzoylsuccinyl-CoA  (cytosol)
   Genes: NC_011144_1_3649523_3651433

32. cis-2-Methyl-5-isopropylhexa-2,5-dienoyl-CoA hydro-lyase, EC 4.2.1.17
   H2O + cis-2-Methyl-5-isopropylhexa-2,5-dienoyl-CoA <-> 3-Hydroxy-2,6-dimethyl-5-methylene-heptanoyl-CoA  (cytosol)
   Genes: NC_011144_1_3649514_3651364

33. trans-2-Methyl-5-isopropylhexa-2,5-dienoyl-CoA hydro-lyase, EC 4.2.1.17
   H2O + trans-2-Methyl-5-isopropylhexa-2,5-dienoyl-CoA <-> 3-Hydroxy-2,6-dimethyl-5-methylene-heptanoyl-CoA  (cytosol)
   Genes: NC_011144_1_3649514_3651364

34. (S)-3-hydroxyacyl-CoA:NAD+ oxidoreductase, EC 1.1.1.35
   H+ + NADH + 3-Oxoadipyl-CoA -> NAD + (3S)-3-Hydroxyadipyl-CoA  (cytosol)
   Genes: NC_011144_1_3649523_3651433

35. (3S)-3-hydroxyacyl-CoA hydro-lyase, EC 4.2.1.17
   H2O + 5-Carboxy-2-pentenoyl-CoA <-> H+ + (3S)-3-Hydroxyadipyl-CoA  (cytosol)
   Genes: NC_011144_1_3649514_3651364

36. (3S)-3-Hydroxyacyl-CoA:NAD+ oxidoreductase, EC 1.1.1.35
   NAD + (S)-3-Hydroxyacyl-CoA <-> H+ + NADH + 3-Oxoacyl-CoA  (cytosol)
   Genes: NC_011144_1_3649523_3651433

37. (3S)-3-Hydroxyacyl-CoA hydro-lyase, EC 4.2.1.17
   (S)-3-Hydroxyacyl-CoA <-> H2O + trans-2-Enoyl-CoA  (cytosol)
   Genes: NC_011144_1_3649514_3651364

38. (3R)-3-Hydroxyacyl-CoA hydro-lyase, EC 4.2.1.17
   (R)-3-Hydroxyacyl-CoA <-> H2O + cis-2,3-Dehydroacyl-CoA  (cytosol)
   Genes: NC_011144_1_3649514_3651364

39. (S)-3-Hydroxytetradecanoyl-CoA:NAD+ oxidoreductase, EC 1.1.1.35
   H+ + NADH + 3-Oxotetradecanoyl-CoA -> NAD + (S)-3-Hydroxytetradecanoyl-CoA  (cytosol)
   Genes: NC_011144_1_3649523_3651433

40. (S)-3-Hydroxytetradecanoyl-CoA hydro-lyase, EC 4.2.1.17
   (S)-3-Hydroxytetradecanoyl-CoA <-> H2O + (2E)-Tetradecenoyl-CoA  (cytosol)
   Genes: NC_011144_1_3649514_3651364

41. rxn07679, EC 4.2.1.17
   3-Hydroxy-OPC8-CoA <-> H2O + trans-2-Enoyl-OPC8-CoA  (cytosol)
   Genes: NC_011144_1_3649514_3651364

42. rxn07680, EC 1.1.1.35
   NAD + 3-Hydroxy-OPC8-CoA <-> H+ + NADH + 3-Oxo-OPC8-CoA  (cytosol)
   Genes: NC_011144_1_3649523_3651433

43. rxn07683, EC 4.2.1.17
   3-Hydroxy-OPC6-CoA <-> H2O + trans-2-Enoyl-OPC6-CoA  (cytosol)
   Genes: NC_011144_1_3649514_3651364

44. rxn07684, EC 1.1.1.35
   NAD + 3-Hydroxy-OPC6-CoA <-> H+ + NADH + 3-Oxo-OPC6-CoA  (cytosol)
   Genes: NC_011144_1_3649523_3651433

45. rxn07687, EC 4.2.1.17
   3-Hydroxy-OPC4-CoA <-> H2O + trans-2-Enoyl-OPC4-CoA  (cytosol)
   Genes: NC_011144_1_3649514_3651364

46. rxn07688, EC 1.1.1.35
   NAD + 3-Hydroxy-OPC4-CoA <-> H+ + NADH + 3-Oxo-OPC4-CoA  (cytosol)
   Genes: NC_011144_1_3649523_3651433

47. 3-hydroxy-5-methylhex-4-enoyl-CoA hydro-lyase, EC 4.2.1.17
   H2O + (2E)-5-Methylhexa-2,4-dienoyl-CoA <-> 3-Hydroxy-5-methylhex-4-enoyl-CoA  (cytosol)
   Genes: NC_011144_1_3649514_3651364

48. 3-hydroxy-5-methylhex-4-enoyl-CoA:NAD+ oxidoreductase, EC 1.1.1.35
   NAD + 3-Hydroxy-5-methylhex-4-enoyl-CoA <-> H+ + NADH + 5-Methyl-3-oxo-4-hexenoyl-CoA  (cytosol)
   Genes: NC_011144_1_3649523_3651433

49. 3-hydroxyacyl-CoA dehydratase (3-hydroxyoctadecanoyl-CoA), EC 4.2.1.17
   (S)-3-Hydroxyoctadecanoyl-CoA <-> H2O + (2E)-Octadecenoyl-CoA  (cytosol)
   Genes: NC_011144_1_3649514_3651364

50. 3-hydroxyacyl-CoA dehydrogenase (3-oxooctadecanoyl-CoA), EC 1.1.1.35
   NAD + (S)-3-Hydroxyoctadecanoyl-CoA -> H+ + NADH + 3-Oxostearoyl-CoA  (cytosol)
   Genes: NC_011144_1_3649523_3651433

51. Enoyl-CoA hydratase, EC 4.2.1.17
   H+ + H2O + Methacrylyl-CoA <-> 3-Hydroxyisobutyryl-CoA  (cytosol)
   Genes: NC_011144_1_3649514_3651364

52. 3-Hydroxy-2-methylpropanoate:NAD+ oxidoreductase, EC 1.1.1.35
   NAD + (2R)-3-hydroxy-2-methylpropanoate <-> H+ + NADH + (2S)-2-methyl-3-oxopropanoate  (cytosol)
   Genes: NC_011144_1_3649523_3651433 or NC_011144_1_1883576_1882701

53. 4-hydroxybutyrate:CoA ligase (AMP-forming), EC 6.2.1.40
   ATP + CoA + 4-Hydroxybutanoate -> H+ + AMP + PPi + 4-Hydroxybutyryl-CoA  (cytosol)
   Genes: NC_011144_1_3138347_3136767

54. ATP:pyruvate,water phosphotransferase, EC 2.7.9.2
   Pyruvate + H2O + ATP -> 3 H+ + Phosphate + AMP + Phosphoenolpyruvate  (cytosol)
   Genes: NC_011143_1_232138_234459 or NC_011144_1_467300_469651

55. phosphate:oxaloacetate carboxy-lyase (adding phosphate;phosphoenolpyruvate-forming), EC 4.1.1.31
   CO2 + H2O + Phosphoenolpyruvate -> H+ + Phosphate + Oxaloacetate  (cytosol)
   Genes: NC_011143_1_104221_106860 or NC_011144_1_1323827_1326484

56. pyruvate ferredoxin oxidoreductase, EC 1.2.7.1
   CO2 + H+ + Acetyl-CoA + 2 Reducedferredoxin <-> Pyruvate + CoA + 2 Oxidizedferredoxin  (cytosol)
   Genes: NC_011143_1_150531_147004

57. PDH2, EC 1.2.7.1, 1.2.7.2
   Pyruvate + 2 H+ + CoA + FMN -> CO2 + Acetyl-CoA + FMNH2  (cytosol)
   Genes: NC_011143_1_150531_147004

58. 2-oxobutanoate:ferredoxin 2-oxidoreductase (CoA-propionylating), EC 1.2.7.1, 1.2.7.2
   CoA + 2-Oxobutyrate + 2 Oxidizedferredoxin -> CO2 + H+ + Propionyl-CoA + 2 Reducedferredoxin  (cytosol)
   Genes: NC_011143_1_152182_150575

Genes: NC_011143_1_232138_234459, NC_011144_1_467300_469651, NC_011144_1_1249111_1247864, NC_011144_1_2245783_2244569, NC_011144_1_2677146_2675965, NC_011144_1_2871891_2870728, NC_011144_1_3651534_3652730, NC_011144_1_438655_439815, NC_011144_1_840349_839177, NC_011144_1_141459_142436, NC_011143_1_104221_106860, NC_011144_1_1323827_1326484, NC_011144_1_146943_148133, NC_011144_1_148147_149016, NC_011143_1_83157_81904, NC_011144_1_864980_863595, NC_011144_1_3651537_3652730, NC_011144_1_438649_439815, NC_011144_1_3649523_3651433, NC_011144_1_3649514_3651364, NC_011143_1_150531_147004, NC_011143_1_152182_150575, NC_011144_1_209080_210864, NC_011144_1_210980_211666, NC_011144_1_1883576_1882701, NC_011144_1_3138347_3136767

Subsystem: CARBOX-HYDROX-BUT-CYC